Phenylalanine, tyrosine and tryptophan biosynthesis in Loigolactobacillus backii
Subsystem of Lactobacillus backii strain L101 (Tjmoutinho/Lactobacillus), a genome-scale metabolic model of Loigolactobacillus backii. It holds 14 reactions and 15 genes.
The model file names no subsystems; reactions are grouped by the subsystem or pathway that their identifiers have in BiGG, VMH, KEGG or MetaCyc, so a group may be only a fragment of its pathway.

1. ATP:shikimate 3-phosphotransferase, EC 2.7.1.71
   ATP + Shikimate <=> ADP + H+ + 3-phosphoshikimate  (cytosol)
   Genes: 375175__SBML_DOT&SBML_DOT__peg_._502

2. Shikimate:NADP+ 3-oxidoreductase, EC 1.1.1.25, 1.1.1.282
   NADP + Shikimate <=> NADPH + H+ + 3-Dehydroshikimate  (cytosol)
   Genes: 375175__SBML_DOT&SBML_DOT__peg_._1721

3. 5-O-(1-Carboxyvinyl)-3-phosphoshikimate phosphate-lyase (chorismate-forming), EC 4.2.3.5
   5-O--1-Carboxyvinyl-3-phosphoshikimate => Phosphate + Chorismate  (cytosol)
   Genes: 375175__SBML_DOT&SBML_DOT__peg_._2380

4. Chorismate pyruvate-lyase (amino-accepting), EC 4.1.3.27
   L-Glutamine + Chorismate => Pyruvate + L-Glutamate + H+ + Anthranilate  (cytosol)
   Genes: 375175__SBML_DOT&SBML_DOT__peg_._1076 and 375175__SBML_DOT&SBML_DOT__peg_._1077

5. N-(5-Phospho-D-ribosyl)anthranilate:pyrophosphate phosphoribosyl-transferase, EC 2.4.2.18
   Anthranilate + PRPP => PPi + H+ + N-5-phosphoribosyl-anthranilate  (cytosol)
   Genes: 375175__SBML_DOT&SBML_DOT__peg_._1074

6. chorismate pyruvate-lyase (amino-accepting; anthranilate-forming), EC 4.1.3.27
   NH3 + Chorismate => H2O + Pyruvate + H+ + Anthranilate  (cytosol)
   Genes: 375175__SBML_DOT&SBML_DOT__peg_._1076 and 375175__SBML_DOT&SBML_DOT__peg_._1077

7. L-arogenate:2-oxoglutarate aminotransferase, EC 2.6.1.57, 2.6.1.78
   Oxaloacetate + Pretyrosine <=> L-Aspartate + Prephenate  (cytosol)
   Genes: 375175__SBML_DOT&SBML_DOT__peg_._2368

8. Prephenate:NAD+ oxidoreductase(decarboxylating), EC 1.3.1.12
   NAD + Prephenate => NADH + CO2 + p-hydroxyphenylpyruvate  (cytosol)
   Genes: 375175__SBML_DOT&SBML_DOT__peg_._501

9. Prephenate:NADP+ oxidoreductase(decarboxylating), EC 1.3.1.13
   NADP + Prephenate => NADPH + CO2 + p-hydroxyphenylpyruvate  (cytosol)
   Genes: 375175__SBML_DOT&SBML_DOT__peg_._501

10. Phosphoenolpyruvate:D-erythrose-4-phosphate C-(1-carboxyvinyl)transferase (phosphate hydrolysing, 2-carboxy-2-oxoethyl-forming), EC 2.5.1.54, 4.1.2.15
   H2O + Phosphoenolpyruvate + D-Erythrose4-phosphate => Phosphate + DAHP  (cytosol)
   Genes: 375175__SBML_DOT&SBML_DOT__peg_._1722

11. 2-Dehydro-3-deoxy-D-arabino-heptonate 7-phosphate phosphate-lyase (cyclyzing), EC 4.2.3.4
   DAHP => Phosphate + 5-Dehydroquinate  (cytosol)
   Genes: 375175__SBML_DOT&SBML_DOT__peg_._1723 or 375175__SBML_DOT&SBML_DOT__peg_._1724

12. 1-(2-Carboxyphenylamino)-1-deoxy-D-ribulose-5-phosphate carboxy-lyase(cyclizing), EC 4.1.1.48
   H+ + 1-(2-carboxyphenylamino)-1-deoxyribulose 5-phosphate => H2O + CO2 + Indoleglycerol phosphate  (cytosol)
   Genes: 375175__SBML_DOT&SBML_DOT__peg_._1073

13. (1S,2R)-1-C-(indol-3-yl)glycerol 3-phosphate D-glyceraldehyde-3-phosphate-lyase, EC 4.1.2.8, 4.2.1.20
   Indoleglycerol phosphate <=> Glyceraldehyde3-phosphate + indol  (cytosol)
   Genes: (375175__SBML_DOT&SBML_DOT__peg_._1070 or 375175__SBML_DOT&SBML_DOT__peg_._1071) and 375175__SBML_DOT&SBML_DOT__peg_._1069

14. L-serine hydro-lyase (adding indole; L-tryptophan-forming), EC 4.2.1.122, 4.2.1.20
   L-Serine + indol => H2O + L-Tryptophan  (cytosol)
   Genes: (375175__SBML_DOT&SBML_DOT__peg_._1070 or 375175__SBML_DOT&SBML_DOT__peg_._1071) and 375175__SBML_DOT&SBML_DOT__peg_._1069

Genes: 375175__SBML_DOT&SBML_DOT__peg_._1070, 375175__SBML_DOT&SBML_DOT__peg_._1071, 375175__SBML_DOT&SBML_DOT__peg_._1069, 375175__SBML_DOT&SBML_DOT__peg_._502, 375175__SBML_DOT&SBML_DOT__peg_._501, 375175__SBML_DOT&SBML_DOT__peg_._1723, 375175__SBML_DOT&SBML_DOT__peg_._1724, 375175__SBML_DOT&SBML_DOT__peg_._1076, 375175__SBML_DOT&SBML_DOT__peg_._1077, 375175__SBML_DOT&SBML_DOT__peg_._1721, 375175__SBML_DOT&SBML_DOT__peg_._2380, 375175__SBML_DOT&SBML_DOT__peg_._2368, 375175__SBML_DOT&SBML_DOT__peg_._1074, 375175__SBML_DOT&SBML_DOT__peg_._1722, 375175__SBML_DOT&SBML_DOT__peg_._1073